De Novo Triacylglycerol Biosynthesis TG(18:1(11Z)/20:0/20:3(8Z,11Z,14Z)) (SMP0066224, PW067234)

Organism: Mus musculus
Category: Metabolic

Summary:
A triglyceride (TG, triacylglycerol, TAG, or triacylglyceride) is an ester derived from glycerol and three fatty acids. Triglycerides are the main constituents of body fat in humans and other animals, as well as vegetable fat. They are also present in the blood to enable the bidirectional transference of adipose fat and blood glucose from the liver, and are a major component of human skin oils (Wikipedia). De novo biosynthesis of triglycerides is also known as the phosphatidic acid pathway, and it is mainly associated with the liver and adipose tissue. All membrane-localized enzymes are coloured dark green in the image. First, dihydroxyacetone phosphate (or glycerone phosphate) from glycolysis is used by the cytosolic enzyme glycerol-3-phosphate dehydrogenase [NAD(+)] to synthesize sn-glycerol 3-phosphate. Second, the mitochondrial outer membrane enzyme glycerol-3-phosphate acyltransferase esterifies an acyl-group to the sn-1 position of sn-glycerol 3-phosphate to form 1-acyl-sn-glycerol 3-phosphate (lysophosphatidic acid or LPA). The next three steps are localized to the endoplasmic reticulum membrane. The enzyme 1-acyl-sn-glycerol-3-phosphate acyltransferase converts LPA into phosphatidic acid (1,2-diacyl-sn-glycerol 3-phosphate) by esterifying an acyl-group to the sn-2 position of the glycerol backbone. Next, magnesium-dependent phosphatidate phosphatase catalyzes the conversion of phosphatidic acid into diacylglycerol. Last, the enzyme diacylglycerol O-acyltransferase synthesizes triacylglycerol from diacylglycerol and a fatty acyl-CoA.

Proteins:
Diacylglycerol O-acyltransferase 1 (Dgat1, Q9Z2A7); Glycerol-3-phosphate acyltransferase 1, mitochondrial (Gpam, Q61586); Phosphatidate phosphatase LPIN1 (Lpin1, Q91ZP3); 1-acyl-sn-glycerol-3-phosphate acyltransferase beta (Agpat2, Q8K3K7); Glycerol-3-phosphate dehydrogenase [NAD(+)], cytoplasmic (Gpd1, P13707)

Metabolites:
Coenzyme A; DG(18:1(11Z)/20:0/0:0); Dihomo-gamma-Linolenoyl-CoA; Dihydroxyacetone phosphate; Eicosanoyl-CoA; Glycerol 3-phosphate; Hydrogen Ion; LPA(18:1(11Z)/0:0); NAD; NADH; PA(18:1(11Z)/20:0); Phosphate; TG(18:1(11Z)/20:0/20:3(8Z,11Z,14Z)); Water; cis-Vaccenoyl-CoA

Reactions and transport:
1. NADH + Dihydroxyacetone phosphate + Hydrogen Ion => NAD + Glycerol 3-phosphate; catalysed by Glycerol-3-phosphate dehydrogenase [NAD(+)], cytoplasmic (Gpd1)
2. Glycerol 3-phosphate + cis-Vaccenoyl-CoA => Coenzyme A + LPA(18:1(11Z)/0:0); catalysed by Glycerol-3-phosphate acyltransferase 1, mitochondrial (Gpam)
3. Transport: LPA(18:1(11Z)/0:0) [Mitochondrial Outer Membrane] => LPA(18:1(11Z)/0:0) [Endoplasmic Reticulum Membrane]
4. Eicosanoyl-CoA + LPA(18:1(11Z)/0:0) => Coenzyme A + PA(18:1(11Z)/20:0); catalysed by 1-acyl-sn-glycerol-3-phosphate acyltransferase beta (Agpat2)
5. Water + PA(18:1(11Z)/20:0) => DG(18:1(11Z)/20:0/0:0) + Phosphate; catalysed by Phosphatidate phosphatase LPIN1 (Lpin1)
6. DG(18:1(11Z)/20:0/0:0) + Dihomo-gamma-Linolenoyl-CoA => Coenzyme A + TG(18:1(11Z)/20:0/20:3(8Z,11Z,14Z)); catalysed by Diacylglycerol O-acyltransferase 1 (Dgat1)

Linked pathways:
Glycolysis via Dihydroxyacetone phosphate